One subsystem of Ralstonia solanacearum GMI1000 iRP1476 (SysBioInra/RBApy), a genome-scale metabolic model of Ralstonia pseudosolanacearum GMI1000: 6 reactions and 6 genes.

reaction | equation | compartment | EC | gene rule | PMID
superoxide anion transport via diffusion extracellular to periplasm | Superoxide_anion [extracellular] <-> Superoxide_anion [periplasm] | several | - | d0235 | -
superoxide anion transport via diffusion periplasm to cytoplasm | Superoxide_anion [periplasm] <-> Superoxide_anion [cytoplasm] | several | - | d0122 | -
nitric oxide transport via diffusion extracellular to periplasm | Nitric_oxide [extracellular] <-> Nitric_oxide [periplasm] | several | - | d0120 | -
NO transport diffusion | Nitric_oxide [periplasm] <-> Nitric_oxide [cytoplasm] | several | - | d0121 | -
hydrogen peroxide transport via diffusion extracellular to periplasm | Hydrogen_peroxide [extracellular] <-> Hydrogen_peroxide [periplasm] | several | - | d0234 | -
hydrogen peroxide transport via diffusion periplasm to cytoplasm | Hydrogen_peroxide [periplasm] <-> Hydrogen_peroxide [cytoplasm] | several | - | d0119 | -

Subsystem: Transport ROS